AGORA2 Escherichia coli BCE008 MS 13: Pyrimidine catabolism
Organism: Escherichia coli BCE008 MS 13
16 reactions and 19 genes.

- 2-Deoxy-5-hydroxymethylcytidine-5-diphosphate + ATP <=> 2-Deoxy-5-hydroxymethylcytidine-5-triphosphate + ADP in the cytosol. ATP:2-deoxy-5-hydroxymethylcytidine-5-diphosphate phosphotransferase, encoded by WP_000963837.1.
- cytosine + Water + proton => Ammonium + uracil in the cytosol. Cytosine Deaminase (EC 3.5.4.1), encoded by WP_001408390.1 or ECBCE008MS13_RS21325. Rhea 20608; KEGG R00974; MetaNetX MNXR96927.
- hydrogenphosphate + Uridine <=> alpha-D-Ribose 1-phosphate + uracil in the cytosol. Pyrimidine-Nucleoside Phosphorylase (Uracil) (EC 2.4.2.2, 2.4.2.3), encoded by WP_000045177.1 or ECBCE008MS13_RS02285. Rhea 24391; KEGG R01876; MetaNetX MNXR103377.
- dCTP + 2 Water => dUMP + Ammonium + Diphosphate in the cytosol. dCTP aminohydrolase (dUMP-forming), encoded by WP_000553555.1 or ECBCE008MS13_RS11760. MetaNetX MNXR93919.
- dUMP + Water => Deoxyuridine + hydrogenphosphate in the cytosol. 5-Nucleotidase (dUMP) (EC 3.1.3.5, 3.1.3.89), encoded by ECBCE008MS13_RS20655 or ECBCE008MS13_RS07915. Rhea 29358; KEGG R02102; MetaNetX MNXR102028.
- 5,6-dihydrouracil + Water => N-carbamoyl-beta-alaninate + proton in the cytosol. Dihydropyrimidinase (5, 6-Dihydrouracil) (EC 3.5.2.2), encoded by ECBCE008MS13_RS08810 or ECBCE008MS13_RS00680. Rhea 16124; KEGG R02269; MetaNetX MNXR97432.
- 5,6-dihydrothymine + Water => 3-Ureidoisobutyrate + proton in the cytosol. Dihydropyrimidinase (Dihydrothymine) (EC 3.5.2.2), encoded by ECBCE008MS13_RS00680 or ECBCE008MS13_RS08810. MetaNetX MNXR97433.
- dUTP + Water => dUMP + proton + Diphosphate in the cytosol. DUTP Diphosphatase (EC 3.6.1.-, 3.6.1.23, 3.6.1.9), encoded by (WP_000976070.1 or ECBCE008MS13_RS03525) or (WP_001295291.1 or ECBCE008MS13_RS06355 or WP_001281927.1). Rhea 10251; KEGG R02100; MetaNetX MNXR97822.
- 5-Methylcytosine + Water + proton => Ammonium + Thymine in the cytosol. 5-Methylcytosine aminohydrolase (EC 3.5.4.1), encoded by WP_001408390.1 or ECBCE008MS13_RS21325. MetaNetX MNXR83288.
- hydrogenphosphate + Thymidine <=> 2-Deoxy-D-ribose 1-phosphate + Thymine in the cytosol. Thymidine Phosphorylase (EC 2.4.2.2, 2.4.2.4), encoded by ECBCE008MS13_RS22765 or WP_001412350.1. KEGG R01570; MetaNetX MNXR104887.
- Water + UMP => hydrogenphosphate + Uridine in the cytosol. 5-Nucleotidase (UMP) (EC 3.1.3.5), encoded by ECBCE008MS13_RS20655. Rhea 29362; KEGG R00963; MetaNetX MNXR102032.
- dCMP + Water => Deoxycytidine + hydrogenphosphate in the cytosol. 5-Nucleotidase (dCMP) (EC 3.1.3.5, 3.1.3.89), encoded by ECBCE008MS13_RS20655. Rhea 29366; KEGG R01664; MetaNetX MNXR102033.
- Deoxycytidine + Water + proton => Deoxyuridine + Ammonium in the cytosol. Deoxycytidine Deaminase (EC 3.5.4.5), encoded by (WP_000553555.1 or ECBCE008MS13_RS11760) or ECBCE008MS13_RS20445. Rhea 13436; KEGG R02485; MetaNetX MNXR97207.
- CMP + Water => Cytidine + hydrogenphosphate in the cytosol. 5-Nucleotidase (CMP) (EC 3.1.3.5, 3.1.3.91), encoded by ECBCE008MS13_RS20655. Rhea 29370; KEGG R00511; MetaNetX MNXR102034.
- Cytidine + Water + proton => Ammonium + Uridine in the cytosol. Cytidine Deaminase (EC 3.5.4.5), encoded by (ECBCE008MS13_RS11760 or WP_000553555.1) or ECBCE008MS13_RS20445. Rhea 16072; KEGG R01878; MetaNetX MNXR97039.
- dTMP + Water => hydrogenphosphate + Thymidine in the cytosol. 5-Nucleotidase (dTMP) (EC 3.1.3.35, 3.1.3.5, 3.1.3.89), encoded by ECBCE008MS13_RS20655. Rhea 11083; KEGG R01569; MetaNetX MNXR102035.